SRR9206076.asm1 (Gibbons-Lab/2021_microbiome_course_data): Amino Acid Metabolism
Organism: an organism or community that the file does not name
31 reactions and 21 genes.
The model file names no subsystems; reactions are grouped by the subsystem or pathway that their identifiers have in BiGG, VMH, KEGG or MetaCyc, so a group may be only a fragment of its pathway.

- (S)-2-Acetolactate => 2-Oxo-3-hydroxyisovalerate in the cytosol. 2-Acetolactate methylmutase, encoded by k141_283_240.
- (R)-2,3-Dihydroxy-3-methylbutanoate + NADP+ <=> 2-Oxo-3-hydroxyisovalerate + H+ + NADPH in the cytosol. (R)-2,3-Dihydroxy-3-methylbutanoate:NADP+ oxidoreductase, encoded by k141_283_240.
- 2 methylbutyraldehyde + H2O + NAD+ <=> 2 methyl butanoic acid + 2 H+ + NADH in the cytosol. 2 methylbutanal dehydrogenase acid forming, no gene assigned.
- (S)-2-Acetolactate + Thiamine diphosphate <=> Hydroxy ethyl Thiamin diphosphate + Pyruvate in the cytosol. Acetolactate synthase (EC 2.2.1.6), encoded by k141_283_243.
- O-Acetyl-L-serine + Reduced thioredoxin + Thiosulfate => Acetate + L-Cysteine + Sulfite + Oxidized thioredoxin + H+ in the cytosol. O3-Acetyl-L-serine acetate-lyase (adding hydrogen sulfide), encoded by k141_39_7.
- 2-Oxoglutarate + L-Cysteine => L-Glutamate + Mercaptopyruvate in the cytosol. Aspartate transaminase, encoded by k141_260_11.
- L-Alanine + H2O + NAD+ => H+ + NADH + Ammonium + Pyruvate in the cytosol. L-alanine dehydrogenase (EC 1.4.1.1), encoded by k141_374_43.
- 4-Phospho-L-aspartate + NADPH + H+ <=> L-Aspartate 4-semialdehyde + NADP+ + Phosphate in the cytosol. Aspartate-semialdehyde dehydrogenase, encoded by k141_85_65.
- L-Aspartate 4-semialdehyde + H+ + NADPH + Putrescine => Carboxyspermidine + H2O + NADP+ in the cytosol. Carboxyspermidine dehydrogenase (EC 1.5.1.43), encoded by k141_385_51.
- Carboxyspermidine + H+ => CO2 + Spermidine in the cytosol. Carboxynorspermidine decarboxylase (EC 4.1.1.96), encoded by k141_419_1.
- 2 ATP + L-Glutamine + H2O + Bicarbonate => 2 ADP + Carbamoyl phosphate + L-Glutamate + 2 H+ + Phosphate in the cytosol. Carbamoyl-phosphate synthase (glutamine-hydrolysing), encoded by k141_303_21 and k141_303_22.
- D-Erythrose 4-phosphate + H2O + Phosphoenolpyruvate => 2-Dehydro-3-deoxy-D-arabino-heptonate 7-phosphate + Phosphate in the cytosol. 3-deoxy-D-arabino-heptulosonate 7-phosphate synthetase, encoded by k141_166_100.
- Acetyl-CoA + 2-Oxoglutarate + H2O + 2 H+ => CoA + 2 Hydroxybutane 1 2 4 tricarboxylate C7H7O7 in the cytosol. Homocitrate synthase, encoded by k141_318_55 or k141_318_58.
- 3-Carboxy-2-hydroxy-4-methylpentanoate + NAD+ => (2S)-2-isopropyl-3-oxosuccinate + H+ + NADH in the cytosol. 3-isopropylmalate dehydrogenase, encoded by k141_318_54.
- (2S)-2-isopropyl-3-oxosuccinate + H+ => 4-Methyl-2-oxopentanoate + CO2 in the cytosol. (2S)-2-isopropyl-3-oxosuccinate decarboxylation (spontaneous), no gene assigned.
- L-Arogenate + Oxaloacetate <=> L-Aspartate + Prephenate + H+ in the cytosol. L-Aspartate 2-oxoglutarate aminotransferase, encoded by k141_303_11.
- L-Aspartate + ATP + L-Citrulline => AMP + N(omega)-(L-Arginino)succinate + Diphosphate + H+ in the cytosol. Argininosuccinate synthase, reversible, encoded by k141_14_14.
- LL-2,6-Diaminoheptanedioate + 2-Oxoglutarate => L-Glutamate + H2O + H+ + 2,3,4,5-Tetrahydrodipicolinate in the cytosol. LL-diaminopimelate aminotransferase (EC 2.6.1.83), encoded by k141_303_11.
- L-Histidinol + NAD+ => H+ + L-Histidinal + NADH in the cytosol. L-Histidinol NAD oxidoreductase, encoded by k141_350_63.
- H2O + L-Histidinal + NAD+ => 2 H+ + L-Histidine + NADH in the cytosol. L-Histidinal NAD oxidoreductase, encoded by k141_350_63.
- H2O + 1-(5-Phosphoribosyl)-ATP => Diphosphate + 1-(5-Phosphoribosyl)-AMP + H+ in the cytosol. Phosphoribosyl-ATP pyrophosphatase, encoded by k141_125_135.
- 2-Methylbutanoyl-CoA + Phosphate => 2 methylbutanoyl p + CoA in the cytosol. 2 oxobutanoyl coa phosphotransacetylation, encoded by k141_85_11.
- 2 methylbutanoyl p + ADP => 2 methyl butanoic acid + ATP in the cytosol. 2 methylbutanoyl p acyl kinase, encoded by k141_85_10.
- Isovaleryl-CoA + Phosphate => CoA + Isovaleryl phosphate in the cytosol. Isovaleryl coa phosphotransacetylation, encoded by k141_85_11.
- ADP + Isovaleryl phosphate => 3 methylbutanoic acid + ATP in the cytosol. Isovaleryl p acyl kinase, encoded by k141_85_10.
- Isobutyryl-CoA + Phosphate => CoA + Isobutyryl phosphate in the cytosol. Isobutyryl phosphotransacetylase, encoded by k141_85_11.
- ADP + Isobutyryl phosphate => 2 methylpropanoic acid + ATP in the cytosol. Isobutyryl p acyl kinase, encoded by k141_85_10.
- 2 methylpropanoic acid [cytosol] + H+ [cytosol] <=> 2 methylpropanoic acid [extracellular space] + H+ [extracellular space]. 2 methylpropanoic acid transport H symport, no gene assigned.
- H2O + L-Threonine O-3-phosphate <=> Phosphate + L-Threonine in the cytosol. Phospho-threonine phosphatase, no gene assigned.
- ATP + Shikimate => ADP + Shikimate 5-phosphate + H+ in the cytosol. Shikimate kinase, encoded by k141_418_21.
- L-Homoserine + O-Phospho-L-serine => O-Phospho-L-homoserine + L-Serine in the cytosol. Phosphoserine:homoserine phosphotransferase, no gene assigned.

Genes: k141_283_240, k141_85_10, k141_283_243, k141_39_7, k141_374_43, k141_14_14, k141_85_65, k141_260_11, k141_303_21, k141_303_22, k141_419_1, k141_385_51, k141_166_100, k141_318_55, k141_318_58, k141_318_54, k141_303_11, k141_350_63, k141_125_135, k141_85_11, k141_418_21